One subsystem of VYCS01-draft (chinnyy/Gapseq_sponge_MAGs), a genome-scale metabolic model of an organism or community that the file does not name: 40 reactions and 4 genes.

1. 3-Hydroxypropionyl-CoA hydro-lyase, EC 4.2.1.17
   3-Hydroxypropanoyl-CoA <=> H2O + Acrylyl-CoA  (cytosol)
   Genes: contig_1_990876_989896 and contig_1_1255121_1254363
   KEGG R03045; MetaNetX MNXR100691

2. 3-Hydroxyisopentyl-CoA hydro-lyase, EC 4.2.1.17
   3-Hydroxyisovaleryl-CoA <=> H+ + H2O + Dimethylacryloyl-CoA  (cytosol)
   Genes: contig_1_990876_989896 and contig_1_1255121_1254363
   KEGG R04137; MetaNetX MNXR97882

3. 3-methylcrotonyl-CoA:acetyl-CoA C-acyltransferase, EC 2.3.1.16
   CoA + 5-Methyl-3-oxo-4-hexenoyl-CoA <=> H+ + Acetyl-CoA + Dimethylacryloyl-CoA  (cytosol)
   Genes: contig_1_602206_603249 or contig_1_602161_602661
   KEGG R08095; MetaNetX MNXR111674

4. acetyl-CoA:propanoyl-CoA 2-C-acetyltransferase, EC 2.3.1.16
   Acetyl-CoA + Propionyl-CoA <=> CoA + 2-Methylacetoacetyl-CoA  (cytosol)
   Genes: contig_1_602206_603249 or contig_1_602161_602661
   KEGG R00927; MetaNetX MNXR95195

5. butanoyl-CoA:acetyl-CoA C-butanoyltransferase, EC 2.3.1.16
   Acetyl-CoA + Butyryl-CoA <=> CoA + 3-Oxohexanoyl-CoA  (cytosol)
   Genes: contig_1_602206_603249 or contig_1_602161_602661
   KEGG R01177; MetaNetX MNXR95196

6. Octanoyl-CoA:acetyl-CoA C-acyltransferase, EC 2.3.1.16
   Acetyl-CoA + Octanoyl-CoA <=> CoA + 3-Oxodecanoyl-CoA  (cytosol)
   Genes: contig_1_602206_603249 or contig_1_602161_602661
   KEGG R03778; MetaNetX MNXR95198

7. myristoyl-CoA:acetylCoA C-myristoyltransferase, EC 2.3.1.16
   Acetyl-CoA + Myristoyl-CoA <=> CoA + 3-Oxopalmitoyl-CoA  (cytosol)
   Genes: contig_1_602206_603249 or contig_1_602161_602661
   KEGG R03991; MetaNetX MNXR95203

8. Decanoyl-CoA:acetyl-CoA C-acyltransferase, EC 2.3.1.16
   Acetyl-CoA + Decanoyl-CoA <=> CoA + 3-Oxododecanoyl-CoA  (cytosol)
   Genes: contig_1_602206_603249 or contig_1_602161_602661
   KEGG R04742; MetaNetX MNXR95200

9. Hexanoyl-CoA:acetyl-CoA C-acyltransferase, EC 2.3.1.16
   Acetyl-CoA + Hexanoyl-CoA <=> CoA + 3-Oxooctanoyl-CoA  (cytosol)
   Genes: contig_1_602206_603249 or contig_1_602161_602661
   KEGG R04747; MetaNetX MNXR109092

10. rxn03796, EC 2.3.1.16
   CoA + Benzoyl acetyl-CoA <=> H+ + Acetyl-CoA + Benzoyl-CoA  (cytosol)
   Genes: contig_1_602206_603249 or contig_1_602161_602661
   KEGG R05506; MetaNetX MNXR109642

11. Acyl-CoA:acetyl-CoA C-acyltransferase, EC 2.3.1.16
   Acetyl-CoA + Acyl-CoA <=> CoA + 3-Oxoacyl-CoA  (cytosol)
   Genes: contig_1_602206_603249 or contig_1_602161_602661
   KEGG R00391; MetaNetX MNXR100928

12. Lauroyl-CoA:acetyl-CoA C-acyltransferase, EC 2.3.1.16
   Acetyl-CoA + Lauroyl-CoA <=> CoA + 3-Oxotetradecanoyl-CoA  (cytosol)
   Genes: contig_1_602206_603249 or contig_1_602161_602661
   KEGG R03858; MetaNetX MNXR95201

13. rxn07681, EC 2.3.1.16
   Acetyl-CoA + OPC6-CoA <=> CoA + 3-Oxo-OPC8-CoA  (cytosol)
   Genes: contig_1_602206_603249 or contig_1_602161_602661
   KEGG R07891; MetaNetX MNXR111474

14. rxn07685, EC 2.3.1.16
   Acetyl-CoA + OPC4-CoA <=> CoA + 3-Oxo-OPC6-CoA  (cytosol)
   Genes: contig_1_602206_603249 or contig_1_602161_602661
   KEGG R07895; MetaNetX MNXR111478

15. rxn07689, EC 2.3.1.16
   Acetyl-CoA + (+)-7-Isojasmonic acid CoA <=> CoA + 3-Oxo-OPC4-CoA  (cytosol)
   Genes: contig_1_602206_603249 or contig_1_602161_602661
   KEGG R07899; MetaNetX MNXR111482

16. rxn07727, EC 2.3.1.16
   Acetyl-CoA + (4Z,7Z,10Z,13Z,16Z,19Z)-Docosahexaenoyl-CoA <=> CoA + (6Z,9Z,12Z,15Z,18Z,21Z)-3-Oxotetracosahexa-6,9,12,15,18,21-enoyl-CoA  (cytosol)
   Genes: contig_1_602206_603249 or contig_1_602161_602661
   KEGG R07937; MetaNetX MNXR111520

17. rxn07743, EC 2.3.1.16
   Acetyl-CoA + (4Z,7Z,10Z,13Z,16Z)-Docosapentaenoyl-CoA <=> CoA + (6Z,9Z,12Z,15Z,18Z)-3-Oxotetracosapenta-6,9,12,15,18-enoyl-CoA  (cytosol)
   Genes: contig_1_602206_603249 or contig_1_602161_602661
   KEGG R07953; MetaNetX MNXR111536

18. 7-methyl-3-oxo-6-octenoyl-CoA:acetyl-CoA C-acyltransferase, EC 2.3.1.16
   CoA + 7-Methyl-3-oxo-6-octenoyl-CoA <=> Acetyl-CoA + 5-Methylhex-4-enoyl-CoA  (cytosol)
   Genes: contig_1_602206_603249 or contig_1_602161_602661
   KEGG R08091; MetaNetX MNXR111670

19. (S)-3-Hydroxydodecanoyl-CoA hydro-lyase, EC 4.2.1.17
   (S)-3-Hydroxydodecanoyl-CoA <=> H2O + (2E)-Dodecenoyl-CoA  (cytosol)
   Genes: contig_1_990876_989896 and contig_1_1255121_1254363
   KEGG R04170; MetaNetX MNXR97890

20. (2S,3S)-3-Hydroxy-2-methylbutanoyl-CoA hydro-liase, EC 4.2.1.17
   2-methyl-3-hydroxy-butyryl-CoA <=> H2O + Tiglyl-CoA  (cytosol)
   Genes: contig_1_990876_989896 and contig_1_1255121_1254363
   KEGG R04204; MetaNetX MNXR97894

21. Enoyl-CoA-hydratase-1, EC 4.2.1.17
   H+ + H2O + Tiglyl-CoA <=> 3-Hydroxy-2-methyl-butyryl-CoA  (cytosol)
   Genes: contig_1_990876_989896 and contig_1_1255121_1254363

22. (S)-3-Hydroxyisobutyryl-CoA hydro-lyase, EC 4.2.1.17
   H2O + Methacrylyl-CoA <=> (S)-3-Hydroxyisobutyryl-CoA  (cytosol)
   Genes: contig_1_990876_989896 and contig_1_1255121_1254363
   MetaNetX MNXR97885

23. (S)-3-Hydroxyhexadecanoyl-CoA hydro-lyase, EC 4.2.1.17
   (S)-3-Hydroxyhexadecanoyl-CoA <=> H2O + (2E)-Hexadecenoyl-CoA  (cytosol)
   Genes: contig_1_990876_989896 and contig_1_1255121_1254363
   KEGG R04738; MetaNetX MNXR97892

24. (S)-3-Hydroxytetradecanoyl-CoA hydro-lyase, EC 4.2.1.17
   (S)-3-Hydroxytetradecanoyl-CoA <=> H2O + (2E)-Tetradecenoyl-CoA  (cytosol)
   Genes: contig_1_990876_989896 and contig_1_1255121_1254363
   KEGG R04740; MetaNetX MNXR97891

25. (S)-Hydroxydecanoyl-CoA hydro-lyase, EC 4.2.1.17
   (S)-Hydroxydecanoyl-CoA <=> H2O + (2E)-Decenoyl-CoA  (cytosol)
   Genes: contig_1_990876_989896 and contig_1_1255121_1254363
   KEGG R04744; MetaNetX MNXR97889

26. (S)-Hydroxyoctanoyl-CoA hydro-lyase, EC 4.2.1.17
   (S)-Hydroxyoctanoyl-CoA <=> H2O + (2E)-Octenoyl-CoA  (cytosol)
   Genes: contig_1_990876_989896 and contig_1_1255121_1254363
   KEGG R04746; MetaNetX MNXR97888

27. (S)-Hydroxyhexanoyl-CoA hydro-lyase, EC 4.2.1.17
   (S)-Hydroxyhexanoyl-CoA <=> H2O + (2E)-Hexenoyl-CoA  (cytosol)
   Genes: contig_1_990876_989896 and contig_1_1255121_1254363
   KEGG R04749; MetaNetX MNXR97886

28. acetyl-CoA C-acyltransferase, putative / 3-ketoacyl-CoA thiolase, putative, EC 2.3.1.16
   CoA + 3alpha,7alpha-Dihydroxy-5beta-24-oxocholestanoyl-CoA => Propionyl-CoA + Chenodeoxyglycocholoyl-CoA  (cytosol)
   Genes: contig_1_602206_603249 or contig_1_602161_602661

29. cis-2-Methyl-5-isopropylhexa-2,5-dienoyl-CoA hydro-lyase, EC 4.2.1.17
   H2O + cis-2-Methyl-5-isopropylhexa-2,5-dienoyl-CoA <=> 3-Hydroxy-2,6-dimethyl-5-methylene-heptanoyl-CoA  (cytosol)
   Genes: contig_1_990876_989896 and contig_1_1255121_1254363
   KEGG R06411; MetaNetX MNXR110228

30. trans-2-Methyl-5-isopropylhexa-2,5-dienoyl-CoA hydro-lyase, EC 4.2.1.17
   H2O + trans-2-Methyl-5-isopropylhexa-2,5-dienoyl-CoA <=> 3-Hydroxy-2,6-dimethyl-5-methylene-heptanoyl-CoA  (cytosol)
   Genes: contig_1_990876_989896 and contig_1_1255121_1254363
   KEGG R06412; MetaNetX MNXR110229

31. (3S)-3-hydroxyacyl-CoA hydro-lyase, EC 4.2.1.17
   H2O + 5-Carboxy-2-pentenoyl-CoA <=> H+ + (3S)-3-Hydroxyadipyl-CoA  (cytosol)
   Genes: contig_1_990876_989896 and contig_1_1255121_1254363
   MetaNetX MNXR110666

32. (3S)-3-Hydroxyacyl-CoA hydro-lyase, EC 4.2.1.17
   (S)-3-Hydroxyacyl-CoA <=> H2O + trans-2-Enoyl-CoA  (cytosol)
   Genes: contig_1_990876_989896 and contig_1_1255121_1254363
   KEGG R02685; MetaNetX MNXR107667

33. (3R)-3-Hydroxyacyl-CoA hydro-lyase, EC 4.2.1.17
   (R)-3-Hydroxyacyl-CoA <=> H2O + cis-2,3-Dehydroacyl-CoA  (cytosol)
   Genes: contig_1_990876_989896 and contig_1_1255121_1254363
   KEGG R03224; MetaNetX MNXR108030

34. rxn07679, EC 4.2.1.17
   3-Hydroxy-OPC8-CoA <=> H2O + trans-2-Enoyl-OPC8-CoA  (cytosol)
   Genes: contig_1_990876_989896 and contig_1_1255121_1254363
   KEGG R07889; MetaNetX MNXR111472

35. rxn07683, EC 4.2.1.17
   3-Hydroxy-OPC6-CoA <=> H2O + trans-2-Enoyl-OPC6-CoA  (cytosol)
   Genes: contig_1_990876_989896 and contig_1_1255121_1254363
   KEGG R07893; MetaNetX MNXR111476

36. rxn07687, EC 4.2.1.17
   3-Hydroxy-OPC4-CoA <=> H2O + trans-2-Enoyl-OPC4-CoA  (cytosol)
   Genes: contig_1_990876_989896 and contig_1_1255121_1254363
   KEGG R07897; MetaNetX MNXR111480

37. 3-hydroxy-5-methylhex-4-enoyl-CoA hydro-lyase, EC 4.2.1.17
   H2O + (2E)-5-Methylhexa-2,4-dienoyl-CoA <=> 3-Hydroxy-5-methylhex-4-enoyl-CoA  (cytosol)
   Genes: contig_1_990876_989896 and contig_1_1255121_1254363
   KEGG R08093; MetaNetX MNXR111672

38. 3-hydroxyacyl-CoA dehydratase (3-hydroxyoctadecanoyl-CoA), EC 4.2.1.17
   (S)-3-Hydroxyoctadecanoyl-CoA <=> H2O + (2E)-Octadecenoyl-CoA  (cytosol)
   Genes: contig_1_990876_989896 and contig_1_1255121_1254363

39. 3-ketoacyl-CoA thiolase, EC 2.3.1.16
   CoA + 3-Oxostearoyl-CoA => H+ + Acetyl-CoA + Palmitoyl-CoA  (cytosol)
   Genes: contig_1_602206_603249 or contig_1_602161_602661

40. Enoyl-CoA hydratase, EC 4.2.1.17
   H+ + H2O + Methacrylyl-CoA <=> 3-Hydroxyisobutyryl-CoA  (cytosol)
   Genes: contig_1_990876_989896 and contig_1_1255121_1254363

Genes: contig_1_602206_603249, contig_1_602161_602661, contig_1_990876_989896, contig_1_1255121_1254363

Subsystem: propanoate fermentation to 2-methylbutanoate